# Cardiolipin Biosynthesis CL(18:2(9Z,12Z)/18:2(9Z,12Z)/20:0/22:0) (SMP0099734, PW100757)

Organism: Drosophila melanogaster
Category: Metabolic

## Summary
Cardiolipin (CL) is an important component of the inner mitochondrial membrane where it constitutes about 20% of the total lipid composition. It is essential for the optimal function of numerous enzymes that are involved in mitochondrial energy metabolism (Wikipedia). Cardiolipin biosynthesis occurs mainly in the mitochondria, but there also exists an alternative synthesis route for CDP-diacylglycerol that takes place in the endoplasmic reticulum. This second route may supplement this pathway. All membrane-localized enzymes are coloured dark green in the image. First, dihydroxyacetone phosphate (or glycerone phosphate) from glycolysis is used by the cytosolic enzyme glycerol-3-phosphate dehydrogenase [NAD(+)] to synthesize sn-glycerol 3-phosphate. Second, the mitochondrial outer membrane enzyme glycerol-3-phosphate acyltransferase esterifies an acyl-group to the sn-1 position of sn-glycerol 3-phosphate to form 1-acyl-sn-glycerol 3-phosphate (lysophosphatidic acid or LPA). Third, the enzyme 1-acyl-sn-glycerol-3-phosphate acyltransferase converts LPA into phosphatidic acid (PA or 1,2-diacyl-sn-glycerol 3-phosphate) by esterifying an acyl-group to the sn-2 position of the glycerol backbone. PA is then transferred to the inner mitochondrial membrane to continue cardiolipin synthesis. Fourth, magnesium-dependent phosphatidate cytidylyltransferase catalyzes the conversion of PA into CDP-diacylglycerol. Fifth, CDP-diacylglycerol--glycerol-3-phosphate 3-phosphatidyltransferase synthesizes phosphatidylglycerophosphate (PGP). Sixth, phosphatidylglycerophosphatase and protein-tyrosine phosphatase dephosphorylates PGP to form phosphatidylglycerol (PG). Last, cardiolipin synthase catalyzes the synthesis of cardiolipin by transferring a phosphatidyl group from a second CDP-diacylglycerol to PG. It requires a divalent metal cation cofactor.

## Steps
1. NADH + Dihydroxyacetone phosphate + Hydrogen Ion => NAD + Glycerol 3-phosphate; enzyme: Glycerol-3-phosphate dehydrogenase [NAD(+)], cytoplasmic (Gpdh)
2. Linoleoyl-CoA + Glycerol 3-phosphate => Coenzyme A + LPA(18:2(9Z,12Z)/0:0); enzyme: BcDNA.GH07066 (mino)
3. Linoleoyl-CoA + LPA(18:2(9Z,12Z)/0:0) => Coenzyme A + PA(18:2(9Z,12Z)/18:2(9Z,12Z)); enzyme: 1-acyl-sn-glycerol-3-phosphate acyltransferase (Agpat1)
4. Transport: PA(18:2(9Z,12Z)/18:2(9Z,12Z)) [Mitochondrial Outer Membrane] => PA(18:2(9Z,12Z)/18:2(9Z,12Z)) [Mitochondrial Inner Membrane]
5. Cytidine triphosphate + PA(18:2(9Z,12Z)/18:2(9Z,12Z)) => CDP-DG(18:2(9Z,12Z)/18:2(9Z,12Z)) + Pyrophosphate; enzyme: Phosphatidate cytidylyltransferase (CdsA-RA); EC 2.7.7.41
6. CDP-DG(18:2(9Z,12Z)/18:2(9Z,12Z)) + Glycerol 3-phosphate => Cytidine monophosphate + PGP(18:2(9Z,12Z)/18:2(9Z,12Z)); enzyme: CDP-diacylglycerol--glycerol-3-phosphate 3-phosphatidyltransferase (PL D); EC 2.7.8.5
7. Water + PGP(18:2(9Z,12Z)/18:2(9Z,12Z)) => Phosphate + PG(18:2(9Z,12Z)/18:2(9Z,12Z)); enzyme: Phosphatidylglycerophosphatase and protein-tyrosine phosphatase 1 (PTPMT1)
8. CDP-DG(20:0/22:0) + PG(18:2(9Z,12Z)/18:2(9Z,12Z)) => CL(18:2(9Z,12Z)/18:2(9Z,12Z)/20:0/22:0) + Cytidine monophosphate; enzyme: Probable cardiolipin synthase (CMP-forming) (CLS)

## Linked pathways
Glycolysis via Dihydroxyacetone phosphate

## Proteins
Phosphatidate cytidylyltransferase (CdsA-RA, B6IDT4); BcDNA.GH07066 (mino, Q9Y137); 1-acyl-sn-glycerol-3-phosphate acyltransferase (Agpat1, Q9VYJ4); Glycerol-3-phosphate dehydrogenase [NAD(+)], cytoplasmic (Gpdh, Q9VML0); CDP-diacylglycerol--glycerol-3-phosphate 3-phosphatidyltransferase (PL D, Q9VE36); Phosphatidylglycerophosphatase and protein-tyrosine phosphatase 1 (PTPMT1, Q9VCI6); Probable cardiolipin synthase (CMP-forming) (CLS, Q9VBN4)

## Metabolites
CDP-DG(18:2(9Z,12Z)/18:2(9Z,12Z)); CDP-DG(20:0/22:0); CL(18:2(9Z,12Z)/18:2(9Z,12Z)/20:0/22:0); Coenzyme A; Cytidine monophosphate; Cytidine triphosphate; Dihydroxyacetone phosphate; Glycerol 3-phosphate; Hydrogen Ion; LPA(18:2(9Z,12Z)/0:0); Linoleoyl-CoA; NAD; NADH; PA(18:2(9Z,12Z)/18:2(9Z,12Z)); PG(18:2(9Z,12Z)/18:2(9Z,12Z)); PGP(18:2(9Z,12Z)/18:2(9Z,12Z)); Phosphate; Pyrophosphate; Water

## References
PMID 21676256, PMID 22409430